Path2Models BMID000000140822: Butanoate metabolism
Organism: Pantoea ananatis LMG 5342
24 reactions and 37 genes.
The model assigns no subsystems; reactions are grouped by the KEGG pathway of their KEGG reaction, so a group may be only a fragment of its pathway. Arrows are two-way because the pipeline did not curate directions.

reaction | equation | compartment | EC | gene rule | PMID
MNXR54960_i: Butanoyl-CoA:oxygen 2-oxidoreductase | H(+) + crotonoyl-CoA(4-) + FADH2 <-> H(+) + butanoyl-CoA + FAD | intracellular | 1.3.3.6, 1.3.8.1, 1.3.8.7, 1.3.99.-, 1.3.99.2, 1.3.99.3 | PANA5342_3432 | -
MNXR5687_i: butanal:NAD+ oxidoreductase (CoA-acylating) | H(+) + NADH(2-) + butanoyl-CoA <-> butanal + CoA + NAD(+) | intracellular | 1.2.1.10, 1.2.1.57 | PANA5342_2081 | -
MNXR5472_i: R03545 | H(+) + butanal + NADPH <-> butan-1-ol + NADP(+) | intracellular | 1.1.1.- | MetaCyc_GJWO_2123_MONOMER | -
MNXR15352_i: R03544 | H(+) + NADH(2-) + butanal <-> butan-1-ol + NAD(+) | intracellular | 1.1.1.- | - | -
MNXR2899_i: (S)-3-Hydroxybutanoyl-CoA:NAD+ oxidoreductase | H(+) + NADH(2-) + acetoacetyl-CoA(4-) <-> (S)-3-hydroxybutanoyl-CoA(4-) + NAD(+) | intracellular | 1.1.1.157, 1.1.1.211, 1.1.1.35 | PANA5342_1361 or PANA5342_4226 | -
MNXR1863_i: (S)-3-Hydroxybutanoyl-CoA hydro-lyase | H2O + crotonoyl-CoA(4-) <-> (S)-3-hydroxybutanoyl-CoA(4-) | intracellular | 4.2.1.-, 4.2.1.116, 4.2.1.17, 4.2.1.55 | PANA5342_1361 or PANA5342_4226 or MetaCyc_GJWO_2171_MONOMER | -
MNXR6494_i: (S)-3-Hydroxybutanoyl-CoA 3-epimerase | (R)-3-hydroxybutanoyl-CoA(4-) <-> (S)-3-hydroxybutanoyl-CoA(4-) | intracellular | 5.1.2.3 | PANA5342_1361 or PANA5342_4226 | -
MNXR5688_i: (S)-3-Hydroxybutanoyl-CoA:NADP+ oxidoreductase | H(+) + acetoacetyl-CoA(4-) + NADPH <-> (S)-3-hydroxybutanoyl-CoA(4-) + NADP(+) | intracellular | 1.1.1.157, 1.1.1.35 | PANA5342_1361 or PANA5342_4226 | -
MNXR4910_i: Succinate-semialdehyde:NADP+ oxidoreductase | 2 H(+) + succinate(2-) + NADPH <-> 4-oxobutanoate + H2O + NADP(+) | intracellular | 1.2.1.16, 1.2.1.79 | PANA5342_0488 or PANA5342_1675 or PANA5342_2869 or MetaCyc_GJWO_505_MONOMER or MetaCyc_GJWO_1715_MONOMER | -
MNXR6304_i: butanal:NADP+ oxidoreductase (CoA-acylating) | H(+) + butanoyl-CoA + NADPH <-> butanal + CoA + NADP(+) | intracellular | 1.2.1.10, 1.2.1.57 | MetaCyc_GJWO_2123_MONOMER | -
MNXR4909_i: Succinate-semialdehyde:NAD+ oxidoreductase | 2 H(+) + NADH(2-) + succinate(2-) <-> 4-oxobutanoate + H2O + NAD(+) | intracellular | 1.2.1.16, 1.2.1.24 | PANA5342_0488 or PANA5342_1675 or PANA5342_2869 | -
MNXR3382_i: (R)-Malate:NAD+ oxidoreductase (decarboxylating) | (R)-malate(2-) + NAD(+) <-> NADH(2-) + CO(2) + pyruvate | intracellular | 1.1.1.83 | PANA5342_4089 | -
MNXR392_i: pyruvate:pyruvate acetaldehydetransferase (decarboxylating) | H(+) + 2 pyruvate <-> CO(2) + 2-acetyllactate | intracellular | 2.2.1.6, 4.1.3.18 | PANA5342_0209 or PANA5342_0210 or PANA5342_3602 or PANA5342_3603 or PANA5342_p10071 or MetaCyc_GJWO_220_MONOMER or MetaCyc_GJWO_221_MONOMER or MetaCyc_GJWO_3662_MONOMER or MetaCyc_GJWO_3663_MONOMER | -
MNXR391_i: 2-Acetolactate carboxy-lyase | H(+) + 2-acetyllactate <-> CO(2) + (R)-acetoin | intracellular | 4.1.1.5 | PANA5342_p10070 | -
MNXR5668_i: (R,R)-Butane-2,3-diol:NAD+ oxidoreductase | H(+) + NADH(2-) + (R)-acetoin <-> (R,R)-butane-2,3-diol + NAD(+) | intracellular | 1.1.1.4 | PANA5342_p10072 | -
MNXR9072_i: (R)-Acetoin:NAD+ oxidoreductase | H(+) + NADH(2-) + butane-2,3-dione <-> (R)-acetoin + NAD(+) | intracellular | 1.1.1.303, 1.1.1.4, 1.1.1.5 | PANA5342_p10072 | -
MNXR410_i: Butanoyl-CoA:(acceptor) 2,3-oxidoreductase | H(+) + NADH(2-) + crotonoyl-CoA(4-) <-> butanoyl-CoA + NAD(+) | intracellular | 1.3.1.44, 1.3.8.1, 1.3.99.2 | PANA5342_3432 | -
MNXR56605_i: pyruvate:ferredoxin 2-oxidoreductase (CoA-acetylating) | H(+) + CO(2) + reduced ferredoxin + acetyl-CoA(4-) <-> CoA + oxidized ferredoxin + pyruvate | intracellular | 1.2.7.-, 1.2.7.1 | PANA5342_2932 or PANA5342_3565 or PANA5342_3566 or PANA5342_3567 | -
MNXR4175_i: Acetyl-CoA:formate C-acetyltransferase | CoA + pyruvate <-> acetyl-CoA(4-) + formate | intracellular | 1.97.1.4, 2.3.1.54 | PANA5342_2932 or PANA5342_3565 or PANA5342_3566 or PANA5342_3567 or MetaCyc_GJWO_2977_MONOMER | -
MNXR22781_i: 4-aminobutyrate transaminase (pyruvate dependent) | 4-oxobutanoate + L-alanine zwitterion <-> 4-aminobutanoate + pyruvate | intracellular | 2.6.1.-, 2.6.1.96 | PANA5342_1408 | -
MNXR30569_i: 4-aminobutanoate:2-oxoglutarate aminotransferase | 4-oxobutanoate + L-glutamate <-> 4-aminobutanoate + 2-oxoglutarate | intracellular | 2.6.1.19 | PANA5342_1408 or MetaCyc_GJWO_1445_MONOMER or MetaCyc_GJWO_1729_MONOMER | -
MNXR31600_i: L-glutamate 1-carboxy-lyase (4-aminobutanoate-forming) | H(+) + L-glutamate <-> CO(2) + 4-aminobutanoate | intracellular | 4.1.1.15, 4.1.1.19 | MetaCyc_GJWO_3603_MONOMER | -
MNXR35686_i: Succinate:ubiquinone oxidoreductase | succinate(2-) + Ubiquinone <-> Ubiquinol + fumarate(2-) | intracellular | 1.3.5.1 | PANA5342_3115 or PANA5342_3116 or PANA5342_3117 or PANA5342_3118 or PANA5342_p10276 | -
MNXR3385_i: Maleate cis-trans-isomerase | fumarate(2-) <-> maleate(2-) | intracellular | 5.2.1.1 | - | -

Genes: PANA5342_3432, PANA5342_1361, PANA5342_4226, MetaCyc_GJWO_2171_MONOMER, PANA5342_0488, PANA5342_1675, PANA5342_2869, MetaCyc_GJWO_505_MONOMER, MetaCyc_GJWO_1715_MONOMER, PANA5342_1408, MetaCyc_GJWO_1445_MONOMER, MetaCyc_GJWO_1729_MONOMER, PANA5342_0209, PANA5342_0210, PANA5342_3602, PANA5342_3603, PANA5342_p10071, MetaCyc_GJWO_220_MONOMER, MetaCyc_GJWO_221_MONOMER, MetaCyc_GJWO_3662_MONOMER, MetaCyc_GJWO_3663_MONOMER, PANA5342_2932, PANA5342_3565, PANA5342_3566, PANA5342_3567, MetaCyc_GJWO_2977_MONOMER, PANA5342_2081, PANA5342_4089, PANA5342_p10070, PANA5342_p10072, PANA5342_3115, PANA5342_3116, PANA5342_3117, PANA5342_3118, PANA5342_p10276, MetaCyc_GJWO_3603_MONOMER, MetaCyc_GJWO_2123_MONOMER